One subsystem of Path2Models BMID000000140340, a genome-scale metabolic model of Apple proliferation phytoplasma: 2 reactions and 2 genes.
The model assigns no subsystems; reactions are grouped by the KEGG pathway of their KEGG reaction, so a group may be only a fragment of its pathway. Arrows are two-way because the pipeline did not curate directions.

- AMP + a [lipoyl-carrier protein] N6-lipoyl-L-lysine <=> lipoyl-AMP(1-) + apoprotein in the intracellular. R07771 (EC 2.7.7.63), encoded by ATP_00208.
- H(+) + lipoate + ATP <=> diphosphate(3-) + lipoyl-AMP(1-) in the intracellular. ATP:lipoate adenylyltransferase (EC 2.7.7.63), encoded by ATP_00208 or MetaCyc_GC0T_229_MONOMER.

Genes: ATP_00208, MetaCyc_GC0T_229_MONOMER

Subsystem: Lipoic acid metabolism